Cardiolipin Biosynthesis CL(i-14:0/a-15:0/18:2(9Z,11Z)/i-20:0) (SMP0061168, PW062119)

Organism: Homo sapiens
Category: Disease

Summary
Cardiolipin (CL) is an important component of the inner mitochondrial membrane where it constitutes about 20% of the total lipid composition. It is essential for the optimal function of numerous enzymes that are involved in mitochondrial energy metabolism. (Wikipedia) Cardiolipin biosynthesis occurs mainly in the mitochondria, but there also exists an alternative synthesis route for CDP-diacylglycerol that takes place in the endoplasmic reticulum. This second route may supplement this pathway. All membrane-localized enzymes are coloured dark green in the image. First, dihydroxyacetone phosphate (or glycerone phosphate) from glycolysis is used by the cytosolic enzyme glycerol-3-phosphate dehydrogenase [NAD(+)] to synthesize sn-glycerol 3-phosphate. Second, the mitochondrial outer membrane enzyme glycerol-3-phosphate acyltransferase esterifies an acyl-group to the sn-1 position of sn-glycerol 3-phosphate to form 1-acyl-sn-glycerol 3-phosphate (lysophosphatidic acid or LPA). Third, the enzyme 1-acyl-sn-glycerol-3-phosphate acyltransferase converts LPA into phosphatidic acid (PA or 1,2-diacyl-sn-glycerol 3-phosphate) by esterifying an acyl-group to the sn-2 position of the glycerol backbone. PA is then transferred to the inner mitochondrial membrane to continue cardiolipin synthesis. Fourth, magnesium-dependent phosphatidate cytidylyltransferase catalyzes the conversion of PA into CDP-diacylglycerol. Fifth, CDP-diacylglycerol--glycerol-3-phosphate 3-phosphatidyltransferase synthesizes phosphatidylglycerophosphate (PGP). Sixth, phosphatidylglycerophosphatase and protein-tyrosine phosphatase dephosphorylates PGP to form phosphatidylglycerol (PG). Last, cardiolipin synthase catalyzes the synthesis of cardiolipin by transferring a phosphatidyl group from a second CDP-diacylglycerol to PG. It requires a divalent metal cation cofactor. Newly synthesized cardiolipins undergo remodeling, a process carried out by the enzyme tafazzin. A mutated tafazzin gene disrupts this post-synthetic remodeling and causes Barth syndrome (BTHS), an X-linked human disease (PMID: 16973164). BTHS patients seem to lack acyl specificity and consequently, many potential cardiolipin species can exist (PMID: 16226238).

Proteins
Phosphatidate cytidylyltransferase 2 (CDS2, O95674); Cardiolipin synthase (CRLS1, Q9UJA2); CDP-diacylglycerol--glycerol-3-phosphate 3-phosphatidyltransferase, mitochondrial (PGS1, Q32NB8); Glycerol-3-phosphate acyltransferase 1, mitochondrial (GPAM, Q9HCL2); Glycerol-3-phosphate dehydrogenase [NAD(+)], cytoplasmic (GPD1, P21695); Phosphatidylglycerophosphatase and protein-tyrosine phosphatase 1 (PTPMT1, Q8WUK0); 1-acyl-sn-glycerol-3-phosphate acyltransferase epsilon (AGPAT5, Q9NUQ2)

Metabolites
Anteisopentadecanoyl-CoA; CDP-DG(18:2(9Z,11Z)/i-20:0); CDP-DG(i-14:0/a-15:0); CL(i-14:0/a-15:0/18:2(9Z,11Z)/i-20:0); Coenzyme A; Cytidine monophosphate; Cytidine triphosphate; Dihydroxyacetone phosphate; Glycerol 3-phosphate; Hydrogen Ion; Isotetradecanoyl-CoA; LPA(i-14:0/0:0); NAD; NADH; PA(i-14:0/a-15:0); PG(i-14:0/a-15:0); PGP(i-14:0/a-15:0); Phosphate; Pyrophosphate; Water

Reactions
1. NADH + Dihydroxyacetone phosphate + Hydrogen Ion => NAD + Glycerol 3-phosphate; catalyst: Glycerol-3-phosphate dehydrogenase [NAD(+)], cytoplasmic (GPD1)
2. Isotetradecanoyl-CoA + Glycerol 3-phosphate => Coenzyme A + LPA(i-14:0/0:0); catalyst: Glycerol-3-phosphate acyltransferase 1, mitochondrial (GPAM)
3. LPA(i-14:0/0:0) + Anteisopentadecanoyl-CoA => Coenzyme A + PA(i-14:0/a-15:0); catalyst: 1-acyl-sn-glycerol-3-phosphate acyltransferase epsilon (AGPAT5)
4. Cytidine triphosphate + PA(i-14:0/a-15:0) => CDP-DG(i-14:0/a-15:0) + Pyrophosphate; catalyst: Phosphatidate cytidylyltransferase 2 (CDS2); EC 2.7.7.41
5. CDP-DG(i-14:0/a-15:0) + Glycerol 3-phosphate => Cytidine monophosphate + PGP(i-14:0/a-15:0); catalyst: CDP-diacylglycerol--glycerol-3-phosphate 3-phosphatidyltransferase, mitochondrial (PGS1); EC 2.7.8.5
6. Water + PGP(i-14:0/a-15:0) => PG(i-14:0/a-15:0) + Phosphate; catalyst: Phosphatidylglycerophosphatase and protein-tyrosine phosphatase 1 (PTPMT1)
7. PG(i-14:0/a-15:0) + CDP-DG(18:2(9Z,11Z)/i-20:0) => Cytidine monophosphate + CL(i-14:0/a-15:0/18:2(9Z,11Z)/i-20:0); catalyst: Cardiolipin synthase (CRLS1)

Linked pathways
Glycolysis via Dihydroxyacetone phosphate

References
PMID 16678169, PMID 21173190, PMID 22409430, PMID 18238778, PMID 16460752, PMID 24549054, PMID 7772607, PMID 14702039, PMID 17974005